Glutamate metabolism in Streptococcus agalactiae CCUG 19094
Subsystem of AGORA2 Streptococcus agalactiae CCUG 19094, a genome-scale metabolic model of Streptococcus agalactiae CCUG 19094, version 2.01. It holds 5 reactions and 5 genes.

1. L-Alanine Transaminase (ALATA_L), EC 2.6.1.2
   2-Oxoglutarate + L-alanine ⇌ L-glutamate + Pyruvate  (cytosol)
   Genes: 1154807.3.839.peg
   Rhea 19456; KEGG R00258; MetaNetX MNXR95698

2. ATP:L-glutamate 1-phosphotransferase (G1PT)
   ATP + L-glutamate + H+ ⇌ ADP + L-Glutamyl 1-phosphate  (cytosol)
   Genes: SAG0051_RS118420 or WP_001096755.1

3. Glutamine Synthetase (GLNS), EC 6.3.1.2
   ATP + L-glutamate + Ammonium → ADP + L-glutamine + H+ + phosphate  (cytosol)
   Genes: 1154807.3.756_18.peg
   Rhea 16172; KEGG R00253; MetaNetX MNXR100024

4. glutamate racemase (GLUR), EC 5.1.1.3
   D-Glutamate ⇌ L-glutamate  (cytosol)
   Genes: 1154807.3.911.peg
   MetaNetX MNXR31606

5. 1-pyrroline-5-carboxylate dehydrogenase (P5CD), EC 1.5.1.12
   1-Pyrroline-5-carboxylate + 2 H2O + NAD+ → L-glutamate + H+ + NADH  (cytosol)
   MetaNetX MNXR69619

Genes: 1154807.3.839.peg, SAG0051_RS118420, WP_001096755.1, 1154807.3.756_18.peg, 1154807.3.911.peg